One subsystem of AGORA 1.03 Enterobacter cloacae EcWSU1, a genome-scale metabolic model of Enterobacter cloacae EcWSU1: 28 reactions and 39 genes.

reaction | equation | compartment | EC | gene rule | PMID
Deoxyribokinase | ATP + 2-deoxy-D-ribose -> 2-deoxy-D-ribose 5-phosphate(2-) + ADP + H+ | cytosol | 2.7.1.15 | g.23417.CDS.4329 | -
2-Deoxy-D-ribose-5-phosphate acetaldehyde-lyase | 2-deoxy-D-ribose 5-phosphate(2-) <-> acetaldehyde + Glyceraldehyde 3-phosphate | cytosol | - | g.23417.CDS.45 | -
Transaldolase | Glyceraldehyde 3-phosphate + Sedoheptulose 7-phosphate <-> D-Erythrose 4-phosphate + D-Fructose 6-phosphate | cytosol | 2.2.1.2 | 1045856.3.peg.1340 or 1045856.3.peg.3189 or 1045856.3.peg.4302 or 1045856.3.peg.616 | -
Sedoheptulose 1,7-bisphosphate D-glyceraldehyde-3-phosphate-lyase | Sedoheptulose 1,7-bisphosphate <-> Dihydroxyacetone phosphate + D-Erythrose 4-phosphate | cytosol | 4.1.2, 4.1.2.13 | g.23417.CDS.3888 or g.23417.CDS.2097 | -
Transketolase | D-Erythrose 4-phosphate + D-xylulose 5-phosphate(2-) <-> D-Fructose 6-phosphate + Glyceraldehyde 3-phosphate | cytosol | 2.2.1.1 | 1045856.3.peg.3094 or 1045856.3.peg.3095 or 1045856.3.peg.3190 or 1045856.3.peg.3385 or 1045856.3.peg.3386 or 1045856.3.peg.3623 | -
Transketolase | alpha-D-Ribose 5-phosphate + D-xylulose 5-phosphate(2-) <-> Glyceraldehyde 3-phosphate + Sedoheptulose 7-phosphate | cytosol | 2.2.1.1 | 1045856.3.peg.3094 or 1045856.3.peg.3095 or 1045856.3.peg.3190 or 1045856.3.peg.3385 or 1045856.3.peg.3386 or 1045856.3.peg.3623 | -
ATPSedoheptulose 7-phosphate 1-phosphotransferase | ATP + Sedoheptulose 7-phosphate -> ADP + H+ + Sedoheptulose 1,7-bisphosphate | cytosol | 2.7.1, 2.7.1.11 | g.23417.CDS.4293 | -
2-Deoxy-D-Ribose 1-Phosphate 1, 5-Phosphomutase Ec:5.4.2.7 | 2-Deoxy-D-ribose 1-phosphate <-> 2-deoxy-D-ribose 5-phosphate(2-) | cytosol | - | g.23417.CDS.991 or g.23417.CDS.852 | -
beta-D-Glucose-6-phosphateNADP+ 1-oxoreductase | beta-D-glucose 6-phosphate + NADP+ <-> 6-phospho-D-glucono-1,5-lactone + H+ + NADPH | cytosol | 1.1.1.363, 1.1.1.49 | 1045856.3.peg.2714 | -
Glucose 6-Phosphate Dehydrogenase | D-Glucose 6-phosphate + NADP+ <-> 6-phospho-D-glucono-1,5-lactone + H+ + NADPH | cytosol | 1.1.1.363, 1.1.1.49 | 1045856.3.peg.2714 | -
6-Phosphogluconolactonase | 6-phospho-D-glucono-1,5-lactone + H2O -> 6-Phospho-D-gluconate + H+ | cytosol | 3.1.1.31 | 1045856.3.peg.1269 | -
6-phosphogluconate dehydratase | 6-Phospho-D-gluconate -> 2-Dehydro-3-deoxy-D-gluconate 6-phosphate + H2O | cytosol | 4.2.1.12 | 1045856.3.peg.2713 | -
2-dehydro-3-deoxy-phosphogluconate aldolase | 2-Dehydro-3-deoxy-D-gluconate 6-phosphate -> Glyceraldehyde 3-phosphate + pyruvate | cytosol | 4.1.2.14, 4.1.2.55 | - | -
Phosphogluconate Dehydrogenase | 6-Phospho-D-gluconate + NADP+ -> CO2 + NADPH + D-ribulose 5-phosphate(2-) | cytosol | 1.1.1.351, 1.1.1.44 | 1045856.3.peg.2887 | -
Ribulose 5-Phosphate 3-Epimerase | D-ribulose 5-phosphate(2-) <-> D-xylulose 5-phosphate(2-) | cytosol | 5.1.3.1 | (g.23417.CDS.4234 or g.23417.CDS.4327) or g.23417.CDS.2502 | -
Ribose-5-Phosphate Isomerase | alpha-D-Ribose 5-phosphate <-> D-ribulose 5-phosphate(2-) | cytosol | 5.3.1.6 | 1045856.3.peg.301 or 1045856.3.peg.3615 or 1045856.3.peg.4484 | -
phosphogluconate dehydrogenase, NAD-dependent | 6-Phospho-D-gluconate + NAD+ -> CO2 + NADH + D-ribulose 5-phosphate(2-) | cytosol | - | g.23417.CDS.2430 | -
Glucose dehydrogenase (ubiquinone-8 as acceptor) | D-glucose [extracellular space] + H2O [extracellular space] + Ubiquinone-8 [cytosol] -> D-gluconate [extracellular space] + H+ [extracellular space] + Ubiquinol-8 [cytosol] | several | - | g.23417.CDS.1402 or g.23417.CDS.339 | -
beta-D-Glucose:quinone 1-oxoreductase (menaquinone) | beta D-glucose + Menaquinone 8 <-> Gluconolactone + Menaquinol 8 | cytosol | - | 1045856.3.peg.723 | -
D-Glucono-1,5-lactone lactonohydrolase | Gluconolactone + H2O <-> D-gluconate + H+ | cytosol | - | 1045856.3.peg.837 | -
gluconokinase | ATP + D-gluconate -> 6-Phospho-D-gluconate + ADP + H+ | cytosol | 2.7.1.12 | (g.23417.CDS.4216 or g.23417.CDS.82) or (g.23417.CDS.82 or g.23417.CDS.4216) | -
beta-D-Glucose:quinone 1-oxoreductase (ubiquinone) | beta D-glucose + Ubiquinone-8 <-> Gluconolactone + Ubiquinol-8 | cytosol | - | 1045856.3.peg.723 | -
Phosphopentomutase | alpha-D-Ribose 1-phosphate <-> alpha-D-Ribose 5-phosphate | cytosol | 5.4.2, 5.4.2.2, 5.4.2.7 | g.23417.CDS.991 or g.23417.CDS.2660 or g.23417.CDS.852 | -
Phosphoribosylpyrophosphate Synthetase | ATP + alpha-D-Ribose 5-phosphate <-> AMP + H+ + 5-Phospho-alpha-D-ribose 1-diphosphate | cytosol | 2.7.6.1 | g.23417.CDS.2621 | -
Ribokinase | ATP + D-ribose -> ADP + H+ + alpha-D-Ribose 5-phosphate | cytosol | 2.7.1.15 | g.23417.CDS.4329 | -
D-Ribulokinase | ATP + D-ribulose -> ADP + H+ + D-ribulose 5-phosphate(2-) | cytosol | - | g.23417.CDS.879 or g.23417.CDS.2870 | -
L-ribulokinase (L-ribulose) | ATP + L-Ribulose -> ADP + H+ + L-Ribulose 5-phosphate | cytosol | 2.7.1.16 | g.23417.CDS.879 | -
Xylulokinase | ATP + D-xylulose -> ADP + H+ + D-xylulose 5-phosphate(2-) | cytosol | 2.7.1.17 | g.23417.CDS.101 | -

Genes: g.23417.CDS.4329, g.23417.CDS.45, 1045856.3.peg.2713, g.23417.CDS.3888, g.23417.CDS.2097, 1045856.3.peg.837, 1045856.3.peg.2714, g.23417.CDS.1402, g.23417.CDS.339, 1045856.3.peg.2887, g.23417.CDS.2430, g.23417.CDS.4216, g.23417.CDS.82, 1045856.3.peg.723, g.23417.CDS.4293, 1045856.3.peg.1269, g.23417.CDS.991, g.23417.CDS.2660, g.23417.CDS.852, g.23417.CDS.2621, g.23417.CDS.879, g.23417.CDS.2870, g.23417.CDS.4234, g.23417.CDS.4327, g.23417.CDS.2502, 1045856.3.peg.301, 1045856.3.peg.3615, 1045856.3.peg.4484, 1045856.3.peg.1340, 1045856.3.peg.3189, 1045856.3.peg.4302, 1045856.3.peg.616, 1045856.3.peg.3094, 1045856.3.peg.3095, 1045856.3.peg.3190, 1045856.3.peg.3385, 1045856.3.peg.3386, 1045856.3.peg.3623, g.23417.CDS.101

Subsystem: Pentose phosphate pathway